A KEGG organism pathway
Organism: Francisella tularensis subsp. holarctica VT68 (Prokaryotes > Bacteria > other Gammaproteobacteria > Francisella) (part 1 of 2)
Derived from the reference map by orthology, which does not show that the pathway is active here.

Reaction sequence 1
(1) Pyruvate <=> (S)-2-Acetolactate. (S)-2-Acetolactate + CO2 <=> 2 Pyruvate (R00226, EC 2.2.1.6). Catalysed by acetolactate synthase I/II/III large subunit: CH67_1250; acetolactate synthase I/III small subunit: CH67_1252.
(2) (S)-2-Acetolactate <=> 3-Hydroxy-3-methyl-2-oxobutanoic acid (R05071, EC 1.1.1.86). Catalysed by ketol-acid reductoisomerase: ilvC (CH67_1253).
(3) 3-Hydroxy-3-methyl-2-oxobutanoic acid <=> (R)-2,3-Dihydroxy-3-methylbutanoate. (R)-2,3-Dihydroxy-3-methylbutanoate + NADP+ <=> 3-Hydroxy-3-methyl-2-oxobutanoic acid + NADPH + H+ (R04440, EC 1.1.1.86). Catalysed by ketol-acid reductoisomerase: ilvC.
  Alternative to steps 2-3: (S)-2-Acetolactate => (R)-2,3-Dihydroxy-3-methylbutanoate. (R)-2,3-Dihydroxy-3-methylbutanoate + NADP+ <=> (S)-2-Acetolactate + NADPH + H+ (R04439, EC 1.1.1.86). Catalysed by ketol-acid reductoisomerase: ilvC.
(4) (R)-2,3-Dihydroxy-3-methylbutanoate <=> 3-Methyl-2-oxobutanoic acid. (R)-2,3-Dihydroxy-3-methylbutanoate <=> 3-Methyl-2-oxobutanoic acid + H2O (R04441, EC 4.2.1.9). Catalysed by dihydroxy-acid dehydratase: CH67_1249.
(5) 3-Methyl-2-oxobutanoic acid <=> L-Valine. L-Valine + 2-Oxoglutarate <=> 3-Methyl-2-oxobutanoic acid + L-Glutamate (R01214, EC 2.6.1.42). Catalysed by branched-chain amino acid aminotransferase: ilvE (CH67_394).
(6) New starting compound: 2-Oxobutanoate <=> (S)-2-Aceto-2-hydroxybutanoate. Pyruvate + 2-Oxobutanoate <=> (S)-2-Aceto-2-hydroxybutanoate + CO2 (R08648, EC 2.2.1.6). Catalysed by acetolactate synthase I/II/III large subunit: CH67_1250; acetolactate synthase I/III small subunit: CH67_1252.
(7) (S)-2-Aceto-2-hydroxybutanoate <=> (R)-3-Hydroxy-3-methyl-2-oxopentanoate (R05069, EC 1.1.1.86). Catalysed by ketol-acid reductoisomerase: ilvC.
(8) (R)-3-Hydroxy-3-methyl-2-oxopentanoate <=> (R)-2,3-Dihydroxy-3-methylpentanoate. (R)-2,3-Dihydroxy-3-methylpentanoate + NADP+ <=> (R)-3-Hydroxy-3-methyl-2-oxopentanoate + NADPH + H+ (R05068, EC 1.1.1.86). Catalysed by ketol-acid reductoisomerase: ilvC.
(9) (R)-2,3-Dihydroxy-3-methylpentanoate <=> (S)-3-Methyl-2-oxopentanoic acid. (R)-2,3-Dihydroxy-3-methylpentanoate <=> (S)-3-Methyl-2-oxopentanoic acid + H2O (R05070, EC 4.2.1.9). Catalysed by dihydroxy-acid dehydratase: CH67_1249.
(10) (S)-3-Methyl-2-oxopentanoic acid <=> L-Isoleucine. L-Isoleucine + 2-Oxoglutarate <=> (S)-3-Methyl-2-oxopentanoic acid + L-Glutamate (R02199, EC 2.6.1.42). Catalysed by branched-chain amino acid aminotransferase: ilvE.

Reaction sequence 2
(1) Phosphoenolpyruvate + D-Erythrose 4-phosphate <=> 2-Dehydro-3-deoxy-D-arabino-heptonate 7-phosphate. Phosphoenolpyruvate + D-Erythrose 4-phosphate + H2O <=> 2-Dehydro-3-deoxy-D-arabino-heptonate 7-phosphate + Orthophosphate (R01826, EC 2.5.1.54). Catalysed by 3-deoxy-7-phosphoheptulonate synthase: CH67_1611.
(2) 2-Dehydro-3-deoxy-D-arabino-heptonate 7-phosphate <=> 3-Dehydroquinate. 2-Dehydro-3-deoxy-D-arabino-heptonate 7-phosphate <=> 3-Dehydroquinate + Orthophosphate (R03083, EC 4.2.3.4). Catalysed by 3-dehydroquinate synthase: aroB (CH67_1134).
(3) 3-Dehydroquinate <=> 3-Dehydroshikimate. 3-Dehydroquinate <=> 3-Dehydroshikimate + H2O (R03084, EC 4.2.1.10). Catalysed by 3-dehydroquinate dehydratase II: aroQ (CH67_1994).
(4) 3-Dehydroshikimate <=> Shikimate. Shikimate + NADP+ <=> 3-Dehydroshikimate + NADPH + H+ (R02413, EC 1.1.1.25). Catalysed by shikimate dehydrogenase: aroE (CH67_449).
(5) Shikimate <=> Shikimate 3-phosphate. ATP + Shikimate <=> ADP + Shikimate 3-phosphate (R02412, EC 2.7.1.71). Catalysed by shikimate kinase: aroK (CH67_1133).
(6) Shikimate 3-phosphate <=> 5-O-(1-Carboxyvinyl)-3-phosphoshikimate. Phosphoenolpyruvate + Shikimate 3-phosphate <=> Orthophosphate + 5-O-(1-Carboxyvinyl)-3-phosphoshikimate (R03460, EC 2.5.1.19). Catalysed by 3-phosphoshikimate 1-carboxyvinyltransferase: aroA (CH67_1189).
(7) 5-O-(1-Carboxyvinyl)-3-phosphoshikimate <=> Chorismate. 5-O-(1-Carboxyvinyl)-3-phosphoshikimate <=> Chorismate + Orthophosphate (R01714, EC 4.2.3.5). Catalysed by chorismate synthase: aroC (CH67_666).

Reaction sequence 3
(1) Chorismate <=> Anthranilate. Chorismate + Ammonia <=> Anthranilate + Pyruvate + H2O (R00985, EC 4.1.3.27). Catalysed by anthranilate synthase component I: trpE (CH67_246); anthranilate synthase component II: CH67_1635, CH67_245. Alternatively: Chorismate + L-Glutamine <=> Anthranilate + Pyruvate + L-Glutamate (R00986, EC 4.1.3.27). Catalysed by anthranilate synthase component I: trpE; anthranilate synthase component II: CH67_1635, CH67_245.
(2) Anthranilate <=> N-(5-Phospho-D-ribosyl)anthranilate. N-(5-Phospho-D-ribosyl)anthranilate + Diphosphate <=> Anthranilate + 5-Phospho-alpha-D-ribose 1-diphosphate (R01073, EC 2.4.2.18). Catalysed by anthranilate phosphoribosyltransferase: trpD (CH67_244).
(3) N-(5-Phospho-D-ribosyl)anthranilate <=> 1-(2-Carboxyphenylamino)-1-deoxy-D-ribulose 5-phosphate (R03509, EC 5.3.1.24). Catalysed by indole-3-glycerol phosphate synthase / phosphoribosylanthranilate isomerase: CH67_237.
(4) 1-(2-Carboxyphenylamino)-1-deoxy-D-ribulose 5-phosphate <=> Indoleglycerol phosphate. 1-(2-Carboxyphenylamino)-1-deoxy-D-ribulose 5-phosphate <=> Indoleglycerol phosphate + CO2 + H2O (R03508, EC 4.1.1.48). Catalysed by indole-3-glycerol phosphate synthase / phosphoribosylanthranilate isomerase: CH67_237.
(5) Indoleglycerol phosphate <=> L-Tryptophan. L-Serine + Indoleglycerol phosphate <=> L-Tryptophan + D-Glyceraldehyde 3-phosphate + H2O (R02722, EC 4.2.1.20). Catalysed by tryptophan synthase alpha chain: trpA (CH67_355); tryptophan synthase beta chain: trpB (CH67_356).

Reaction sequence 4
(1) L-Aspartate <=> 4-Phospho-L-aspartate. ATP + L-Aspartate <=> ADP + 4-Phospho-L-aspartate (R00480, EC 2.7.2.4). Catalysed by bifunctional aspartokinase / homoserine dehydrogenase 1: CH67_797.
(2) 4-Phospho-L-aspartate <=> L-Aspartate 4-semialdehyde. L-Aspartate 4-semialdehyde + Orthophosphate + NADP+ <=> 4-Phospho-L-aspartate + NADPH + H+ (R02291, EC 1.2.1.11). Catalysed by aspartate-semialdehyde dehydrogenase: CH67_796.
(3) L-Aspartate 4-semialdehyde <=> L-Homoserine. L-Homoserine + NAD+ <=> L-Aspartate 4-semialdehyde + NADH + H+ (R01773, EC 1.1.1.3). Catalysed by bifunctional aspartokinase / homoserine dehydrogenase 1: CH67_797. Alternatively: L-Homoserine + NADP+ <=> L-Aspartate 4-semialdehyde + NADPH + H+ (R01775, EC 1.1.1.3). Catalysed by bifunctional aspartokinase / homoserine dehydrogenase 1: CH67_797.
(4) L-Homoserine <=> O-Phospho-L-homoserine. ATP + L-Homoserine <=> ADP + O-Phospho-L-homoserine (R01771, EC 2.7.1.39). Catalysed by homoserine kinase: CH67_798.
(5) O-Phospho-L-homoserine <=> L-Threonine. O-Phospho-L-homoserine + H2O <=> L-Threonine + Orthophosphate (R01466, EC 4.2.3.1). Catalysed by threonine synthase: CH67_1245, thrC (CH67_799).

Reaction sequence 5 (genes listed for only part of it)
(1) L-Glutamate <=> L-Glutamyl-tRNA(Glu). tRNA(Glu) + L-Glutamate + ATP <=> L-Glutamyl-tRNA(Glu) + Diphosphate + AMP (R05578, EC 6.1.1.17). Catalysed by glutamyl-tRNA synthetase: gltX (CH67_494).
(2) L-Glutamyl-tRNA(Glu) <=> (S)-4-Amino-5-oxopentanoate. L-Glutamyl-tRNA(Glu) + NADPH + H+ <=> (S)-4-Amino-5-oxopentanoate + tRNA(Glu) + NADP+ (R04109, EC 1.2.1.70). Catalysed by glutamyl-tRNA reductase: hemA (CH67_2136).
(3) (S)-4-Amino-5-oxopentanoate <=> 5-Aminolevulinate. 5-Aminolevulinate <=> (S)-4-Amino-5-oxopentanoate (R02272, EC 5.4.3.8). Catalysed by glutamate-1-semialdehyde 2,1-aminomutase: hemL (CH67_1658).
(4) 5-Aminolevulinate <=> Porphobilinogen. 2 5-Aminolevulinate <=> Porphobilinogen + 2 H2O (R00036, EC 4.2.1.24). Catalysed by porphobilinogen synthase: CH67_2003.
(5) Porphobilinogen <=> Hydroxymethylbilane. 4 Porphobilinogen + H2O <=> Hydroxymethylbilane + 4 Ammonia (R00084, EC 2.5.1.61). Catalysed by hydroxymethylbilane synthase: hemC (CH67_406).
(6) Hydroxymethylbilane <=> Uroporphyrinogen III. Hydroxymethylbilane <=> Uroporphyrinogen III + H2O (R03165, EC 4.2.1.75). Catalysed by uroporphyrinogen-III synthase: CH67_972.
(7) Uroporphyrinogen III <=> Coproporphyrinogen III. Uroporphyrinogen III <=> Coproporphyrinogen III + 4 CO2 (R03197, EC 4.1.1.37). Catalysed by uroporphyrinogen decarboxylase: hemE (CH67_82).
(8) Coproporphyrinogen III <=> Protoporphyrinogen IX. Coproporphyrinogen III + Oxygen <=> Protoporphyrinogen IX + 2 CO2 + 2 H2O (R03220, EC 1.3.3.3). Catalysed by coproporphyrinogen III oxidase: CH67_1364.
(9) Protoporphyrinogen IX => Protoporphyrin. Reaction R03222 or R09489 or R12605. No gene is listed for this step.
(10) Protoporphyrin <=> Heme. Protoporphyrin + Fe2+ <=> Heme + 2 H+ (R00310, EC 4.98.1.1). Catalysed by protoporphyrin/coproporphyrin ferrochelatase: hemH (CH67_1156).

Reaction sequence 6 (genes listed for only part of it)
(1) GTP <=> 2,5-Diamino-6-(5-phospho-D-ribosylamino)pyrimidin-4(3H)-one. GTP + 4 H2O <=> Formate + 2,5-Diamino-6-(5-phospho-D-ribosylamino)pyrimidin-4(3H)-one + 2 Orthophosphate (R00425, EC 3.5.4.25). Catalysed by 3,4-dihydroxy 2-butanone 4-phosphate synthase / GTP cyclohydrolase II: ribB (CH67_332).
(2) 2,5-Diamino-6-(5-phospho-D-ribosylamino)pyrimidin-4(3H)-one <=> 5-Amino-6-(5'-phosphoribosylamino)uracil. 2,5-Diamino-6-(5-phospho-D-ribosylamino)pyrimidin-4(3H)-one + H2O <=> 5-Amino-6-(5'-phosphoribosylamino)uracil + Ammonia (R03459, EC 3.5.4.26). Catalysed by diaminohydroxyphosphoribosylaminopyrimidine deaminase / 5-amino-6-(5-phosphoribosylamino)uracil reductase: ribD (CH67_334).
(3) 5-Amino-6-(5'-phosphoribosylamino)uracil <=> 5-Amino-6-(5'-phospho-D-ribitylamino)uracil. 5-Amino-6-(5'-phospho-D-ribitylamino)uracil + NADP+ <=> 5-Amino-6-(5'-phosphoribosylamino)uracil + NADPH + H+ (R03458, EC 1.1.1.193). Catalysed by diaminohydroxyphosphoribosylaminopyrimidine deaminase / 5-amino-6-(5-phosphoribosylamino)uracil reductase: ribD.
(4) 5-Amino-6-(5'-phospho-D-ribitylamino)uracil <=> 5-Amino-6-(1-D-ribitylamino)uracil. Reaction R07280. No gene is listed for this step.
(5) New starting compound: D-Ribulose 5-phosphate <=> L-3,4-Dihydroxybutan-2-one 4-phosphate. D-Ribulose 5-phosphate <=> L-3,4-Dihydroxybutan-2-one 4-phosphate + Formate (R07281, EC 4.1.99.12). Catalysed by 3,4-dihydroxy 2-butanone 4-phosphate synthase / GTP cyclohydrolase II: ribB.
(6) 5-Amino-6-(1-D-ribitylamino)uracil + L-3,4-Dihydroxybutan-2-one 4-phosphate <=> 6,7-Dimethyl-8-(D-ribityl)lumazine. 5-Amino-6-(1-D-ribitylamino)uracil + L-3,4-Dihydroxybutan-2-one 4-phosphate <=> 6,7-Dimethyl-8-(D-ribityl)lumazine + 2 H2O + Orthophosphate (R04457, EC 2.5.1.78). Catalysed by 6,7-dimethyl-8-ribityllumazine synthase: ribH (CH67_331).
(7) 6,7-Dimethyl-8-(D-ribityl)lumazine <=> Riboflavin. 2 6,7-Dimethyl-8-(D-ribityl)lumazine <=> Riboflavin + 5-Amino-6-(1-D-ribitylamino)uracil (R00066, EC 2.5.1.9). Catalysed by riboflavin synthase: ribE (CH67_333).
(8) Riboflavin <=> FMN. ATP + Riboflavin <=> ADP + FMN (R00549, EC 2.7.1.26). Catalysed by riboflavin kinase / FMN adenylyltransferase: ribF (CH67_727).
(9) FMN <=> FAD. ATP + FMN <=> Diphosphate + FAD (R00161, EC 2.7.7.2). Catalysed by riboflavin kinase / FMN adenylyltransferase: ribF.

Reaction sequence 7 (genes listed for only part of it)
(1) Chorismate <=> 4-Hydroxybenzoate. 4-Hydroxybenzoate + Pyruvate <=> Chorismate (R01302, EC 4.1.3.40). Catalysed by chorismate lyase: CH67_644.
(2) 4-Hydroxybenzoate + all-trans-Polyprenyl diphosphate <=> 4-Hydroxy-3-polyprenylbenzoate. all-trans-Polyprenyl diphosphate + 4-Hydroxybenzoate <=> 4-Hydroxy-3-polyprenylbenzoate + Diphosphate (R05000, EC 2.5.1.39). Catalysed by 4-hydroxybenzoate polyprenyltransferase: ubiA (CH67_643).
(3) 4-Hydroxy-3-polyprenylbenzoate <=> 2-Polyprenylphenol. Reaction R04985. No gene is listed for this step.
(4) 2-Polyprenylphenol <=> 2-Polyprenyl-6-hydroxyphenol. 2-Polyprenylphenol + NADPH + H+ + Oxygen <=> 2-Polyprenyl-6-hydroxyphenol + NADP+ + H2O (R08768, EC 1.14.13.240). Catalysed by 2-polyprenylphenol 6-hydroxylase: CH67_1052.
(5) 2-Polyprenyl-6-hydroxyphenol <=> 2-Polyprenyl-6-methoxyphenol. 2-Polyprenyl-6-hydroxyphenol + S-Adenosyl-L-methionine <=> 2-Polyprenyl-6-methoxyphenol + S-Adenosyl-L-homocysteine (R08769, EC 2.1.1.222). Catalysed by 2-polyprenyl-6-hydroxyphenyl methylase / 3-demethylubiquinone-9 3-methyltransferase: ubiG (CH67_2042).
(6) 2-Polyprenyl-6-methoxyphenol <=> 2-Methoxy-6-all-trans-polyprenyl-1,4-benzoquinol. 2-Polyprenyl-6-methoxyphenol + Oxygen <=> 2-Methoxy-6-all-trans-polyprenyl-1,4-benzoquinol + H2O (R12658, EC 1.14.13.-). Catalysed by 2-octaprenyl-6-methoxyphenol hydroxylase: CH67_1051.
(7) 2-Methoxy-6-all-trans-polyprenyl-1,4-benzoquinol <=> 5-Methoxy-2-methyl-3-(all-trans-polyprenyl)benzene-1,4-diol. S-Adenosyl-L-methionine + 2-Methoxy-6-all-trans-polyprenyl-1,4-benzoquinol <=> S-Adenosyl-L-homocysteine + 5-Methoxy-2-methyl-3-(all-trans-polyprenyl)benzene-1,4-diol (R09737, EC 2.1.1.201). Catalysed by demethylmenaquinone methyltransferase / 2-methoxy-6-polyprenyl-1,4-benzoquinol methylase: CH67_696.
(8) 5-Methoxy-2-methyl-3-(all-trans-polyprenyl)benzene-1,4-diol <=> 3-Demethylubiquinol. 5-Methoxy-2-methyl-3-(all-trans-polyprenyl)benzene-1,4-diol + Reduced acceptor + Oxygen <=> 3-Demethylubiquinol + Acceptor + H2O (R12067, EC 1.14.99.60). Catalysed by 3-demethoxyubiquinol 3-hydroxylase: CH67_1329.
(9) 3-Demethylubiquinol <=> Ubiquinol. S-Adenosyl-L-methionine + 3-Demethylubiquinol <=> S-Adenosyl-L-homocysteine + Ubiquinol (R12657, EC 2.1.1.64). Catalysed by 2-polyprenyl-6-hydroxyphenyl methylase / 3-demethylubiquinone-9 3-methyltransferase: ubiG.

Reaction sequence 8 (genes listed for only part of it)
(1) D-Glyceraldehyde 3-phosphate + Pyruvate <=> 1-Deoxy-D-xylulose 5-phosphate. Pyruvate + D-Glyceraldehyde 3-phosphate <=> 1-Deoxy-D-xylulose 5-phosphate + CO2 (R05636, EC 2.2.1.7). Catalysed by 1-deoxy-D-xylulose-5-phosphate synthase: dxs (CH67_1417).
(2) 1-Deoxy-D-xylulose 5-phosphate <=> 2-C-Methyl-D-erythritol 4-phosphate. 2-C-Methyl-D-erythritol 4-phosphate + NADP+ <=> 1-Deoxy-D-xylulose 5-phosphate + NADPH + H+ (R05688, EC 1.1.1.267). Catalysed by 1-deoxy-D-xylulose-5-phosphate reductoisomerase: dxr (CH67_844).
(3) 2-C-Methyl-D-erythritol 4-phosphate <=> 4-(Cytidine 5'-diphospho)-2-C-methyl-D-erythritol. 2-C-Methyl-D-erythritol 4-phosphate + CTP <=> 4-(Cytidine 5'-diphospho)-2-C-methyl-D-erythritol + Diphosphate (R05633, EC 2.7.7.60). Catalysed by 2-C-methyl-D-erythritol 4-phosphate cytidylyltransferase: ispD (CH67_1922).
(4) 4-(Cytidine 5'-diphospho)-2-C-methyl-D-erythritol <=> 2-Phospho-4-(cytidine 5'-diphospho)-2-C-methyl-D-erythritol. 4-(Cytidine 5'-diphospho)-2-C-methyl-D-erythritol + ATP <=> 2-Phospho-4-(cytidine 5'-diphospho)-2-C-methyl-D-erythritol + ADP (R05634, EC 2.7.1.148). Catalysed by 4-diphosphocytidyl-2-C-methyl-D-erythritol kinase: ispE (CH67_419).
(5) 2-Phospho-4-(cytidine 5'-diphospho)-2-C-methyl-D-erythritol <=> 2-C-Methyl-D-erythritol 2,4-cyclodiphosphate. 2-Phospho-4-(cytidine 5'-diphospho)-2-C-methyl-D-erythritol <=> 2-C-Methyl-D-erythritol 2,4-cyclodiphosphate + CMP (R05637, EC 4.6.1.12). Catalysed by 2-C-methyl-D-erythritol 2,4-cyclodiphosphate synthase: ispF (CH67_1168).
(6) 2-C-Methyl-D-erythritol 2,4-cyclodiphosphate <=> 1-Hydroxy-2-methyl-2-butenyl 4-diphosphate. 2-C-Methyl-D-erythritol 2,4-cyclodiphosphate + 2 Reduced ferredoxin <=> 1-Hydroxy-2-methyl-2-butenyl 4-diphosphate + H2O + 2 Oxidized ferredoxin (R08689, EC 1.17.7.1). Catalysed by (E)-4-hydroxy-3-methylbut-2-enyl-diphosphate synthase: ispG (CH67_1212). Alternatively: 1-Hydroxy-2-methyl-2-butenyl 4-diphosphate + H2O + Oxidized flavodoxin <=> 2-C-Methyl-D-erythritol 2,4-cyclodiphosphate + Reduced flavodoxin (R10859, EC 1.17.7.3). Catalysed by (E)-4-hydroxy-3-methylbut-2-enyl-diphosphate synthase: ispG.
(7) 1-Hydroxy-2-methyl-2-butenyl 4-diphosphate <=> Isopentenyl diphosphate. 1-Hydroxy-2-methyl-2-butenyl 4-diphosphate + 2 Reduced ferredoxin + 2 H+ <=> Isopentenyl diphosphate + 2 Oxidized ferredoxin + H2O (R05884, EC 1.17.7.4). Catalysed by 4-hydroxy-3-methylbut-2-en-1-yl diphosphate reductase: ispH (CH67_612).
(8) Isopentenyl diphosphate <=> Dimethylallyl diphosphate. Reaction R01123. No gene is listed for this step.

Reaction sequence 9
(1) L-Valine <=> 3-Methyl-2-oxobutanoic acid. Reaction R01214 (ilvE), as in step 5 of reaction sequence 1.
(2) 3-Methyl-2-oxobutanoic acid <=> 2-Dehydropantoate. 5,10-Methylenetetrahydrofolate + 3-Methyl-2-oxobutanoic acid + H2O <=> Tetrahydrofolate + 2-Dehydropantoate (R01226, EC 2.1.2.11). Catalysed by 3-methyl-2-oxobutanoate hydroxymethyltransferase: panB (CH67_994).
(3) 2-Dehydropantoate <=> (R)-Pantoate. (R)-Pantoate + NADP+ <=> 2-Dehydropantoate + NADPH + H+ (R02472, EC 1.1.1.169). Catalysed by 2-dehydropantoate 2-reductase: CH67_995.
(4) New starting compound: L-Aspartate <=> beta-Alanine. L-Aspartate <=> beta-Alanine + CO2 (R00489, EC 4.1.1.11, 4.1.1.15). Catalysed by aspartate 1-decarboxylase: panD (CH67_992); glutamate decarboxylase: CH67_133.
(5) (R)-Pantoate + beta-Alanine <=> Pantothenate. ATP + (R)-Pantoate + beta-Alanine <=> AMP + Diphosphate + Pantothenate (R02473, EC 6.3.2.1). Catalysed by pantoate--beta-alanine ligase: panC (CH67_993).

Reaction sequence 10 (genes listed for only part of it)
(1) Acetyl-CoA + Oxaloacetate <=> Citrate. Citrate + CoA <=> Acetyl-CoA + H2O + Oxaloacetate (R00351, EC 2.3.3.1). Catalysed by citrate synthase: gltA (CH67_58).
(2) Citrate <=> cis-Aconitate. Citrate <=> cis-Aconitate + H2O (R01325, EC 4.2.1.3). Catalysed by aconitate hydratase: acnA (CH67_40).
(3) cis-Aconitate <=> Isocitrate. Isocitrate <=> cis-Aconitate + H2O (R01900, EC 4.2.1.3). Catalysed by aconitate hydratase: acnA.
(4) Isocitrate <=> Glyoxylate. Reaction R00479. No gene is listed for this step.
(5) Acetyl-CoA + Glyoxylate => (S)-Malate. Reaction R00472 or R00473 then R10612. No gene is listed for this step.
(6) (S)-Malate <=> Oxaloacetate. (S)-Malate + NAD+ <=> Oxaloacetate + NADH + H+ (R00342, EC 1.1.1.37). Catalysed by malate dehydrogenase: mdh (CH67_1327).

Reaction sequence 11
(1) Chorismate <=> Prephenate (R01715, EC 5.4.99.5). Catalysed by chorismate mutase: aroH (CH67_613).
(2) Prephenate <=> Phenylpyruvate. Prephenate <=> Phenylpyruvate + H2O + CO2 (R01373, EC 4.2.1.51, 4.2.1.91). Catalysed by cyclohexadienyl dehydratase: CH67_462; prephenate dehydratase: pheA (CH67_1712).
(3) Phenylpyruvate <=> L-Phenylalanine. L-Phenylalanine + 2-Oxoglutarate <=> Phenylpyruvate + L-Glutamate (R00694, EC 2.6.1.1). Catalysed by aspartate aminotransferase: CH67_1119, CH67_676.

Reaction sequence 12 (genes listed for only part of it)
(1) D-Glucose 1-phosphate <=> ADP-glucose. ATP + D-Glucose 1-phosphate <=> Diphosphate + ADP-glucose (R00948, EC 2.7.7.27). Catalysed by glucose-1-phosphate adenylyltransferase: glgC (CH67_786).
(2) ADP-glucose <=> Amylose. ADP-glucose + Amylose <=> ADP + Amylose (R02421, EC 2.4.1.21). Catalysed by starch synthase: glgA (CH67_787).
(3) Amylose <=> Starch (R02110, EC 2.4.1.18). Catalysed by 1,4-alpha-glucan branching enzyme: glgB (CH67_784).
(4) Starch <=> Maltodextrin. Reaction R11261. No gene is listed for this step.
(5) Maltodextrin <=> 1-alpha-D-[(1->4)-alpha-D-Glucosyl](n-1)-alpha-D-glucopyranoside. Reaction R01824. No gene is listed for this step.
(6) 1-alpha-D-[(1->4)-alpha-D-Glucosyl](n-1)-alpha-D-glucopyranoside <=> alpha,alpha-Trehalose. Reaction R11256. No gene is listed for this step.

Reaction sequence 13 (genes listed for only part of it)
(1) 3-Methyl-2-oxobutanoic acid + Acetyl-CoA <=> alpha-Isopropylmalate. alpha-Isopropylmalate + CoA <=> Acetyl-CoA + 3-Methyl-2-oxobutanoic acid + H2O (R01213, EC 2.3.3.13). Catalysed by 2-isopropylmalate synthase: CH67_392.
(2) alpha-Isopropylmalate <=> (2R,3S)-3-Isopropylmalate. alpha-Isopropylmalate <=> 2-Isopropylmaleate + H2O (R03968, EC 4.2.1.33). Catalysed by 3-isopropylmalate/(R)-2-methylmalate dehydratase large subunit: leuC (CH67_163); 3-isopropylmalate/(R)-2-methylmalate dehydratase small subunit: leuD (CH67_162). Then: (2R,3S)-3-Isopropylmalate <=> 2-Isopropylmaleate + H2O (R04001, EC 4.2.1.33). Catalysed by 3-isopropylmalate/(R)-2-methylmalate dehydratase large subunit: leuC; 3-isopropylmalate/(R)-2-methylmalate dehydratase small subunit: leuD.
(3) (2R,3S)-3-Isopropylmalate => 4-Methyl-2-oxopentanoate. Reaction R04426 then R01652. No gene is listed for this step.

Reaction sequence 14 (genes listed for only part of it)
(1) Dimethylallyl diphosphate + Isopentenyl diphosphate <=> Geranyl diphosphate. Dimethylallyl diphosphate + Isopentenyl diphosphate <=> Diphosphate + Geranyl diphosphate (R01658, EC 2.5.1.1). Catalysed by farnesyl diphosphate synthase: CH67_857.
(2) Geranyl diphosphate + Isopentenyl diphosphate <=> trans,trans-Farnesyl diphosphate. Geranyl diphosphate + Isopentenyl diphosphate <=> Diphosphate + trans,trans-Farnesyl diphosphate (R02003, EC 2.5.1.10). Catalysed by farnesyl diphosphate synthase: CH67_857.
(3) trans,trans-Farnesyl diphosphate + Isopentenyl diphosphate <=> Geranylgeranyl diphosphate. Reaction R02061. No gene is listed for this step.

Reaction sequence 15 (genes listed for only part of it)
(1) D-Glucose 1-phosphate <=> dTDP-glucose. dTTP + D-Glucose 1-phosphate <=> Diphosphate + dTDP-glucose (R02328, EC 2.7.7.24). Catalysed by glucose-1-phosphate thymidylyltransferase: rfbA (CH67_918).
(2) dTDP-glucose <=> dTDP-4-oxo-6-deoxy-D-glucose. dTDP-glucose <=> dTDP-4-oxo-6-deoxy-D-glucose + H2O (R06513, EC 4.2.1.46). Catalysed by dTDP-glucose 4,6-dehydratase: rfbB (CH67_919).
(3) dTDP-4-oxo-6-deoxy-D-glucose <=> dTDP-4-dehydro-beta-L-rhamnose. Reaction R06514. No gene is listed for this step.
(4) dTDP-4-dehydro-beta-L-rhamnose <=> dTDP-L-rhamnose. Reaction R02777. No gene is listed for this step.

Further reactions
  3-Oxo-OPC8-CoA <=> OPC6-CoA. OPC6-CoA + Acetyl-CoA <=> CoA + 3-Oxo-OPC8-CoA (R07891, EC 2.3.1.16). Catalysed by acetyl-CoA acyltransferase: CH67_896.
  3-Oxo-OPC6-CoA <=> OPC4-CoA. OPC4-CoA + Acetyl-CoA <=> CoA + 3-Oxo-OPC6-CoA (R07895, EC 2.3.1.16). Catalysed by acetyl-CoA acyltransferase: CH67_896.
  3-Oxo-OPC4-CoA <=> (+)-7-Isojasmonic acid CoA. (+)-7-Isojasmonic acid CoA + Acetyl-CoA <=> CoA + 3-Oxo-OPC4-CoA (R07899, EC 2.3.1.16). Catalysed by acetyl-CoA acyltransferase: CH67_896.
  Acetyl-CoA <=> Acetoacetyl-CoA. 2 Acetyl-CoA <=> CoA + Acetoacetyl-CoA (R00238, EC 2.3.1.16). Catalysed by acetyl-CoA acyltransferase: CH67_896.
  2-Phosphoglycolate <=> Glycolate. 2-Phosphoglycolate + H2O <=> Glycolate + Orthophosphate (R01334, EC 3.1.3.18). Catalysed by phosphoglycolate phosphatase: CH67_1967.
  Glycolate + Oxygen <=> Glyoxylate + Hydrogen peroxide (R00475, EC 1.1.3.15). Catalysed by glycolate dehydrogenase FAD-linked subunit: CH67_1122, CH67_1123.
  Glycine <=> L-Serine. 5,10-Methylenetetrahydrofolate + Glycine + H2O <=> Tetrahydrofolate + L-Serine (R00945, EC 2.1.2.1). Catalysed by glycine hydroxymethyltransferase: CH67_1027.
  Glycine <=> Ammonia. Glycine + Tetrahydrofolate + NAD+ <=> 5,10-Methylenetetrahydrofolate + Ammonia + CO2 + NADH + H+ (R01221, EC 1.4.1.27). Catalysed by glycine cleavage system P protein (glycine dehydrogenase) subunit 1: CH67_780; glycine cleavage system P protein (glycine dehydrogenase) subunit 2: CH67_781; dihydrolipoyl dehydrogenase: lpdA (CH67_597); glycine cleavage system T protein (aminomethyltransferase): gcvT (CH67_778); glycine cleavage system H protein: gcvH (CH67_1802), gcvH (CH67_779).
  Demethylmenaquinol <=> Menaquinol. Demethylmenaquinol + S-Adenosyl-L-methionine <=> Menaquinol + S-Adenosyl-L-homocysteine (R09736, EC 2.1.1.163). Catalysed by demethylmenaquinone methyltransferase / 2-methoxy-6-polyprenyl-1,4-benzoquinol methylase: CH67_696.
  D-Fructose 6-phosphate <=> D-Mannose 6-phosphate. D-Mannose 6-phosphate <=> D-Fructose 6-phosphate (R00772, EC 5.3.1.8). Catalysed by mannose-6-phosphate isomerase: CH67_672.
  D-Mannose 6-phosphate <=> D-Mannose 1-phosphate (R01818, EC 5.4.2.8). Catalysed by phosphomannomutase: CH67_923.
  D-Mannose 1-phosphate <=> GDP-mannose. GTP + D-Mannose 1-phosphate <=> Diphosphate + GDP-mannose (R00885, EC 2.7.7.13). Catalysed by mannose-1-phosphate guanylyltransferase: CH67_922.
  Anthraniloyl-CoA <=> 2-Methylquinolin-4-ol. Anthraniloyl-CoA + 2 Malonyl-CoA <=> 2-Methylquinolin-4-ol + 3 CO2 + 3 CoA (R12049, EC 2.3.1.-). Catalysed by acyl carrier protein: acpP (CH67_1493).
  Indoleglycerol phosphate <=> Indole. Indoleglycerol phosphate <=> Indole + D-Glyceraldehyde 3-phosphate (R02340, EC 4.2.1.20). Catalysed by tryptophan synthase alpha chain: trpA; tryptophan synthase beta chain: trpB.
  L-Methionine <=> S-Adenosyl-L-methionine. Orthophosphate + Diphosphate + S-Adenosyl-L-methionine <=> ATP + L-Methionine + H2O (R00177, EC 2.5.1.6). Catalysed by S-adenosylmethionine synthetase: metK (CH67_2153).
  meso-2,6-Diaminoheptanedioate <=> L-Lysine. meso-2,6-Diaminoheptanedioate <=> L-Lysine + CO2 (R00451, EC 4.1.1.20). Catalysed by diaminopimelate decarboxylase: CH67_105, lysA (CH67_553).
  Ammonia <=> L-Glutamine. ATP + L-Glutamate + Ammonia <=> ADP + Orthophosphate + L-Glutamine (R00253, EC 6.3.1.2). Catalysed by glutamine synthetase: CH67_171.
  L-Glutamine <=> Carbamoyl phosphate. 2 ATP + L-Glutamine + HCO3- + H2O <=> 2 ADP + Orthophosphate + L-Glutamate + Carbamoyl phosphate (R00575, EC 6.3.5.5). Catalysed by carbamoyl-phosphate synthase large subunit: carB (CH67_284); carbamoyl-phosphate synthase small subunit: carA (CH67_285).
  L-Arogenate <=> L-Phenylalanine. L-Arogenate <=> L-Phenylalanine + H2O + CO2 (R00691, EC 4.2.1.51, 4.2.1.91). Catalysed by cyclohexadienyl dehydratase: CH67_462; prephenate dehydratase: pheA.
  L-Lysine <=> Cadaverine. L-Lysine <=> Cadaverine + CO2 (R00462, EC 4.1.1.18). Catalysed by lysine decarboxylase: cadA (CH67_777).
  L-Glutamate + L-Cysteine => gamma-L-Glutamyl-L-cysteine. ATP + L-Glutamate + L-Cysteine <=> ADP + Orthophosphate + gamma-L-Glutamyl-L-cysteine (R00894, EC 6.3.2.2). Catalysed by glutamate---cysteine ligase: gshA (CH67_1681).
  trans,trans-Farnesyl diphosphate <=> di-trans,poly-cis-Undecaprenyl diphosphate. trans,trans-Farnesyl diphosphate + 8 Isopentenyl diphosphate <=> di-trans,poly-cis-Undecaprenyl diphosphate + 8 Diphosphate (R06447, EC 2.5.1.31). Catalysed by undecaprenyl diphosphate synthase: uppS (CH67_506).
  trans,trans-Farnesyl diphosphate <=> all-trans-Octaprenyl diphosphate. trans,trans-Farnesyl diphosphate + 5 Isopentenyl diphosphate <=> all-trans-Octaprenyl diphosphate + 5 Diphosphate (R09248, EC 2.5.1.90). Catalysed by octaprenyl-diphosphate synthase: CH67_1387.

Name of this pathway: Biosynthesis of secondary metabolites - Francisella tularensis subsp. holarctica VT68
KEGG pathway ftv01110
Class: Pathway map
